Cardiolipin Biosynthesis CL(a-13:0/i-21:0/i-14:0/i-15:0)[rac] (SMP0482247)

Organism: Homo sapiens
Category: Metabolite Pathway / Metabolic

Summary
Cardiolipin (CL) is an important component of the inner mitochondrial membrane where it constitutes about 20% of the total lipid composition. It is essential for the optimal function of numerous enzymes that are involved in mitochondrial energy metabolism (Wikipedia). Cardiolipin biosynthesis occurs mainly in the mitochondria, but there also exists an alternative synthesis route for CDP-diacylglycerol that takes place in the endoplasmic reticulum. This second route may supplement this pathway. All membrane-localized enzymes are coloured dark green in the image. First, dihydroxyacetone phosphate (or glycerone phosphate) from glycolysis is used by the cytosolic enzyme glycerol-3-phosphate dehydrogenase [NAD(+)] to synthesize sn-glycerol 3-phosphate. Second, the mitochondrial outer membrane enzyme glycerol-3-phosphate acyltransferase esterifies an acyl-group to the sn-1 position of sn-glycerol 3-phosphate to form 1-acyl-sn-glycerol 3-phosphate (lysophosphatidic acid or LPA). Third, the enzyme 1-acyl-sn-glycerol-3-phosphate acyltransferase converts LPA into phosphatidic acid (PA or 1,2-diacyl-sn-glycerol 3-phosphate) by esterifying an acyl-group to the sn-2 position of the glycerol backbone. PA is then transferred to the inner mitochondrial membrane to continue cardiolipin synthesis. Fourth, magnesium-dependent phosphatidate cytidylyltransferase catalyzes the conversion of PA into CDP-diacylglycerol. Fifth, CDP-diacylglycerol--glycerol-3-phosphate 3-phosphatidyltransferase synthesizes phosphatidylglycerophosphate (PGP). Sixth, phosphatidylglycerophosphatase and protein-tyrosine phosphatase dephosphorylates PGP to form phosphatidylglycerol (PG). Last, cardiolipin synthase catalyzes the synthesis of cardiolipin by transferring a phosphatidyl group from a second CDP-diacylglycerol to PG. It requires a divalent metal cation cofactor.

Proteins
Glycerol-3-phosphate dehydrogenase [NAD(+)], cytoplasmic (GPD1, P21695); 1-Acyl-sn-glycerol-3-phosphate acyltransferase epsilon (AGPAT5, Q9NUQ2); Phosphatidate cytidylyltransferase 2 (CDS2, O95674); CDP-diacylglycerol--glycerol-3-phosphate 3-phosphatidyltransferase, mitochondrial (PGS1, Q32NB8); Phosphatidylglycerophosphatase and protein-tyrosine phosphatase 1 (PTPMT1, Q8WUK0); Cardiolipin synthase (CRLS1, Q9UJA2); Glycerol-3-phosphate acyltransferase

Genes in the diagram
GPAM

Metabolites
Anteisotridecanoyl-CoA; CDP-DG(a-13:0/i-21:0); CDP-DG(i-14:0/i-15:0); Coenzyme A; Cytidine monophosphate; Cytidine triphosphate; Dihydroxyacetone phosphate; Glycerol 3-phosphate; Hydrogen Ion; Isoheneicosanoyl-CoA; LysoPA(a-13:0/0:0); NAD; NADH; PA(a-13:0/i-21:0); PG(16:0/16:0); PGP(a-13:0/i-21:0); Phosphate; Pyrophosphate; Water

Reactions among these elements
1. Dihydroxyacetone phosphate + NADH => Glycerol 3-phosphate + NAD; catalysed by Glycerol-3-phosphate dehydrogenase [NAD(+)], cytoplasmic (GPD1)
2. Anteisotridecanoyl-CoA + Glycerol 3-phosphate => Coenzyme A + LysoPA(a-13:0/0:0); catalysed by Glycerol-3-phosphate acyltransferase (GPAM)
3. LysoPA(a-13:0/0:0) + Isoheneicosanoyl-CoA => PA(a-13:0/i-21:0) + Coenzyme A; catalysed by 1-Acyl-sn-glycerol-3-phosphate acyltransferase epsilon (AGPAT5)
4. Cytidine triphosphate + PA(a-13:0/i-21:0) => Pyrophosphate + CDP-DG(a-13:0/i-21:0); catalysed by Phosphatidate cytidylyltransferase 2 (CDS2)
5. CDP-DG(a-13:0/i-21:0) + Glycerol 3-phosphate => PGP(a-13:0/i-21:0) + Cytidine monophosphate; catalysed by CDP-diacylglycerol--glycerol-3-phosphate 3-phosphatidyltransferase, mitochondrial (PGS1)

References
PMID 16678169, PMID 21173190, PMID 22409430, PMID 18238778, PMID 24549054, PMID 7772607, PMID 14702039, PMID 17974005